ModelinRefCondition_mgdg181_9_c (bgoli/cbmpy-dev): Tyrosine, Tryptophan, and Phenylalanine Metabolism
Organism: an organism or community that the file does not name
19 reactions.
The model file names no subsystems; reactions are grouped by the subsystem or pathway that their identifiers have in BiGG, VMH, KEGG or MetaCyc, so a group may be only a fragment of its pathway.

- 2-Oxoglutarate + L-Tyrosine <-> 3-(4-Hydroxyphenyl)pyruvate + L-Glutamate in the cytosol. tyrosine transaminase (EC 2.6.1.1, 2.6.1.5, 2.6.1.57), no gene assigned.
- 2-Oxoglutarate + L-Phenylalanine <-> L-Glutamate + Phenylpyruvate in the cytosol. phenylalanine transaminase (EC 2.6.1.1, 2.6.1.5, 2.6.1.57), no gene assigned.
- ATP + Shikimate -> ADP + H+ + Shikimate 5-phosphate in the cytosol. shikimate kinase (EC 2.7.1.71), no gene assigned.
- 5-O-(1-Carboxyvinyl)-3-phosphoshikimate -> Phosphate + chorismate in the cytosol. chorismate synthase (EC 4.2.3.5), no gene assigned.
- L-Glutamine + chorismate -> H+ + L-Glutamate + Pyruvate + Anthranilate in the cytosol. anthranilate synthase (EC 4.1.3.27), no gene assigned.
- 5-Phospho-alpha-D-ribose 1-diphosphate + Anthranilate -> Diphosphate + N-(5-Phospho-D-ribosyl)anthranilate in the cytosol. anthranilate phosphoribosyltransferase (EC 2.4.2.18), no gene assigned.
- N-(5-Phospho-D-ribosyl)anthranilate -> 1-(2-Carboxyphenylamino)-1-deoxy-D-ribulose 5-phosphate in the cytosol. phosphoribosylanthranilate isomerase (irreversible) (EC 5.3.1.24), no gene assigned.
- H+ + 1-(2-Carboxyphenylamino)-1-deoxy-D-ribulose 5-phosphate -> CO2 + H2O + C'-(3-Indolyl)-glycerol 3-phosphate in the cytosol. indole-3-glycerol-phosphate synthase (EC 4.1.1.48), no gene assigned.
- C'-(3-Indolyl)-glycerol 3-phosphate -> Glyceraldehyde 3-phosphate + Indole in the cytosol. Tryptophan synthase (indoleglycerol phosphate) (EC 4.1.2.8, 4.2.1.20), no gene assigned.
- Indole + L-Serine <-> L-Tryptophan + H2O in the cytosol. Tryptophan synthase (indole) (EC 4.2.1.122, 4.2.1.20), no gene assigned.
- L-Serine + C'-(3-Indolyl)-glycerol 3-phosphate -> H2O + Glyceraldehyde 3-phosphate + L-Tryptophan in the cytosol. tryptophan synthase (indoleglycerol phosphate) (EC 4.2.1.20), no gene assigned.
- chorismate -> Prephenate in the cytosol. chorismate mutase (EC 5.4.99.5), no gene assigned.
- H+ + Prephenate -> CO2 + H2O + Phenylpyruvate in the cytosol. prephenate dehydratase (EC 4.2.1.51, 4.2.1.91), no gene assigned.
- NAD+ + Prephenate -> NADH + 3-(4-Hydroxyphenyl)pyruvate + CO2 in the cytosol. prephenate dehydrogenase (EC 1.3.1.12), no gene assigned.
- H2O + Indole-3-acetamide -> Ammonium + Indole-3-acetate in the cytosol. amidase (EC 3.5.1.4), no gene assigned.
- H2O + 2-Phenylacetamide -> Ammonium + Phenylacetic acid in the cytosol. amidase (EC 3.5.1.11, 3.5.1.4), no gene assigned.
- H2O + D-Erythrose 4-phosphate + Phosphoenolpyruvate -> Phosphate + 2-Dehydro-3-deoxy-D-arabino-heptonate 7-phosphate in the cytosol. 3-deoxy-D-arabino-heptulosonate 7-phosphate synthetase (EC 2.5.1.54), no gene assigned.
- 2-Dehydro-3-deoxy-D-arabino-heptonate 7-phosphate -> Phosphate + 3-Dehydroquinate in the cytosol. 3-dehydroquinate synthase (EC 4.2.3.4), no gene assigned.
- 3-Dehydroquinate -> H2O + 3-Dehydroshikimate in the cytosol. 3-dehydroquinate dehydratase, irreversible (EC 4.2.1.10), no gene assigned.